AGORA2 Pseudomonas monteilii NBRC 103158: Propanoate metabolism
Organism: Pseudomonas monteilii NBRC 103158
16 reactions and 24 genes.
Reactions are grouped by the subsystem they have in other AGORA2 strains.

1. 2-Hydroxybutyrate:NAD+ Oxidoreductase, EC 1.1.1.27
   2-Hydroxybutyrate + Nicotinamide adenine dinucleotide ⇌ 2-Oxobutanoate + proton + Nicotinamide adenine dinucleotide - reduced  (cytoplasm)
   Genes: g.242449.CDS.4807

2. Acetoacetyl Coenzyme A:Acetate Coa-Transferase, EC 6.2.1.16
   Acetoacetate + ATP + Coenzyme A → Acetoacetyl-CoA + AMP + Diphosphate  (cytoplasm)
   Genes: g.242449.CDS.1599 or g.242449.CDS.1988 or g.242449.CDS.2707 or ((g.242449.CDS.1812 or g.242449.CDS.1176 or g.242449.CDS.3582 or g.242449.CDS.2707 or g.242449.CDS.1988) and unknown gene)

3. Acetate Coenzyme A Ligase (ADP-Forming), EC 6.2.1.13
   ATP + Coenzyme A + Propionate → ADP + hydrogenphosphate + Propanoyl-CoA  (cytoplasm)
   Genes: (g.242449.CDS.4272 or g.242449.CDS.4074) and (g.242449.CDS.3381 or g.242449.CDS.4908)

4. 2-Methylcitrate Synthase, EC 2.3.3.5
   Water + Oxaloacetate + Propanoyl-CoA → 2-methylcitrate(3-) + Coenzyme A + proton  (cytoplasm)
   Genes: g.242449.CDS.4308

5. 2-methylcitrate dehydratase, EC 4.2.1.79
   2-methylcitrate(3-) → (Z)-but-2-ene-1,2,3-tricarboxylate + Water  (cytoplasm)
   Genes: g.242449.CDS.3997 or g.242449.CDS.4186

6. 2-methylisocitrate dehydratase, EC 4.2.1.99
   (Z)-but-2-ene-1,2,3-tricarboxylate + Water → (2S,3R)-3-hydroxybutane-1,2,3-tricarboxylate  (cytoplasm)

7. methylisocitrate lyase, EC 4.1.3.30
   (2S,3R)-3-hydroxybutane-1,2,3-tricarboxylate ⇌ Pyruvate + Succinate  (cytoplasm)
   Genes: g.242449.CDS.4869

8. Malonyl CoA pyruvate carboxytransferase
   Malonyl-CoA + Pyruvate ⇌ Acetyl-CoA + Oxaloacetate  (cytoplasm)
   Genes: g.242449.CDS.480

9. S 2 Methyl 3 oxopropanoyl CoA pyruvate carboxyltransferase
   (S)-methylmalonyl-CoA(5-) + Pyruvate ⇌ Oxaloacetate + Propanoyl-CoA  (cytoplasm)
   Genes: g.242449.CDS.480

10. Phosphate acetyltransferase, EC 2.3.1.8
   hydrogenphosphate + Propanoyl-CoA → Coenzyme A + Propanoyl phosphate  (cytoplasm)
   Genes: g.242449.CDS.4815

11. Acetyl Coenzyme A Synthase (Propionate), EC 6.2.1.17
   ATP + Coenzyme A + Propionate → AMP + Propanoyl-CoA + Diphosphate  (cytoplasm)
   Genes: g.242449.CDS.4908 or g.242449.CDS.3381

12. 2-Hydroxybutane-1,2,4-tricarboxylate hydro-lyase
   Homocitrate ⇌ Water + cis-Homoaconitate (iAF692)  (cytoplasm)
   Genes: g.242449.CDS.1673

13. 3-Oxopropanoate:NADP+ oxidoreductase (decarboxylating, CoA-acetylating) irreversible
   Coenzyme A + 3-oxopropanoate + Nicotinamide adenine dinucleotide phosphate → Acetyl-CoA + Carbon dioxide + Nicotinamide adenine dinucleotide phosphate - reduced  (cytoplasm)
   Genes: g.242449.CDS.4787

14. 3-Oxopropanoate:NADP+ oxidoreductase (decarboxylating, CoA-acetylating)
   Coenzyme A + 3-oxopropanoate + Nicotinamide adenine dinucleotide phosphate ⇌ proton + Malonyl-CoA + Nicotinamide adenine dinucleotide phosphate - reduced  (cytoplasm)
   Genes: g.242449.CDS.3312 or g.242449.CDS.781 or g.242449.CDS.3233 or g.242449.CDS.4787

15. malonate-semialdehyde dehydrogenase (acetylating)
   2-methyl-3-oxopropanoate + Coenzyme A + Nicotinamide adenine dinucleotide → proton + (R)-methylmalonyl-CoA(5-) + Nicotinamide adenine dinucleotide - reduced  (cytoplasm)
   Genes: g.242449.CDS.4787

16. methylmalonyl-CoA epimerase, EC 5.1.99.1
   (R)-methylmalonyl-CoA(5-) ⇌ (S)-methylmalonyl-CoA(5-)  (cytoplasm)
   Genes: g.242449.CDS.5225 or g.242449.CDS.3405